A KEGG organism pathway
Organism: Haloarcula marismortui ATCC 43049 (Prokaryotes > Archaea > Methanobacteriota > Haloarcula)
Genes are placed on KEGG's reference pathway by orthology. The organism may not use every step.

Reactions:
UDP-glucose => UDP-glucuronate. UDP-glucose + H2O + 2 NAD+ <=> UDP-glucuronate + 2 NADH + 2 H+ (R00286, EC 1.1.1.22). Catalysed by UDPglucose 6-dehydrogenase: ugd2 (rrnAC3239).
D-Glucuronolactone <=> D-Glucarate. D-Glucuronolactone + NAD+ + 2 H2O <=> D-Glucarate + NADH + H+ (R02957, EC 1.2.1.3). Catalysed by aldehyde dehydrogenase (NAD+): aldY4 (rrnAC1973), aldY2 (rrnAC2473), aldY1 (rrnAC2631), aldY2 (rrnAC0201), aldY7 (rrnB0092), aldY6 (rrnB0095), aldY5 (rrnB0246), aldA (pNG7352).
2,5-Dioxopentanoate <=> 2-Oxoglutarate. 2,5-Dioxopentanoate + NADP+ + H2O <=> 2-Oxoglutarate + NADPH + H+ (R00264, EC 1.2.1.26, 1.2.1.3). Catalysed by aldehyde dehydrogenase (NAD+): aldY4, aldY2, aldY1, aldY7, aldY6, aldY5, aldA; 2,5-dioxopentanoate dehydrogenase: aldY3 (rrnAC3036).
2-Dehydro-3-deoxy-D-xylonate <=> 2,5-Dioxopentanoate. 2-Dehydro-3-deoxy-D-xylonate <=> 2,5-Dioxopentanoate + H2O (R09186, EC 4.2.1.141). Catalysed by 2-dehydro-3-deoxy-D-arabinonate dehydratase: rrnAC1339.

The pathway described above: Ascorbate and aldarate metabolism - Haloarcula marismortui ATCC 43049
KEGG pathway hma00053
Class: Metabolism > Carbohydrate metabolism
